# Metabolic pathways - Halobaculum sp. CBA1158 (part 1 of 5)
KEGG pathway hacb01100
Organism: Halobaculum sp. CBA1158 (Prokaryotes > Archaea > Methanobacteriota > Halobaculum)
The steps and any description are KEGG's general ones. This genome's genes are matched to them by orthology.
Class: Pathway map

## Citrate cycle (TCA cycle, Krebs cycle) (module M00009, complete in this genome)
1) Acetyl-CoA + Oxaloacetate <=> Citrate. Citrate + CoA <=> Acetyl-CoA + H2O + Oxaloacetate (R00351, EC 2.3.3.5). Catalysed by 2-methylcitrate synthase: Hbl1158_03860.
2) Citrate <=> Isocitrate. Citrate <=> cis-Aconitate + H2O (R01325, EC 4.2.1.3). Catalysed by aconitate hydratase A / 2-methylisocitrate dehydratase: Hbl1158_14225, Hbl1158_16335. Then: Isocitrate <=> cis-Aconitate + H2O (R01900, EC 4.2.1.3). Catalysed by aconitate hydratase A / 2-methylisocitrate dehydratase: Hbl1158_14225, Hbl1158_16335. Alternatively: Citrate <=> Isocitrate (R01324, EC 4.2.1.3). Catalysed by aconitate hydratase A / 2-methylisocitrate dehydratase: Hbl1158_14225, Hbl1158_16335.
3) Isocitrate <=> 2-Oxoglutarate. Isocitrate + NADP+ <=> Oxalosuccinate + NADPH + H+ (R01899, EC 1.1.1.42). Catalysed by isocitrate dehydrogenase: icd (Hbl1158_05790). Then: Oxalosuccinate <=> 2-Oxoglutarate + CO2 (R00268, EC 1.1.1.42). Catalysed by isocitrate dehydrogenase: icd. Alternatively: Isocitrate + NADP+ <=> 2-Oxoglutarate + CO2 + NADPH + H+ (R00267, EC 1.1.1.42). Catalysed by isocitrate dehydrogenase: icd.
4) 2-Oxoglutarate + Enzyme N6-(lipoyl)lysine => [Dihydrolipoyllysine-residue succinyltransferase] S-succinyldihydrolipoyllysine. Reaction R00621 then R03316 or R01700. No gene is listed for this step.
5) [Dihydrolipoyllysine-residue succinyltransferase] S-succinyldihydrolipoyllysine => Succinyl-CoA + Enzyme N6-(dihydrolipoyl)lysine. Reaction R02570. No gene is listed for this step.
6) Enzyme N6-(dihydrolipoyl)lysine <=> Enzyme N6-(lipoyl)lysine. Enzyme N6-(dihydrolipoyl)lysine + NAD+ <=> Enzyme N6-(lipoyl)lysine + NADH + H+ (R07618, EC 1.8.1.4). Catalysed by dihydrolipoyl dehydrogenase: lpdA (Hbl1158_14550).
- Alternative to steps 4-5: 2-Oxoglutarate <=> Succinyl-CoA. 2 Reduced ferredoxin + Succinyl-CoA + CO2 + 2 H+ <=> 2 Oxidized ferredoxin + 2-Oxoglutarate + CoA (R01197, EC 1.2.7.11, 1.2.7.3). Catalysed by 2-oxoglutarate/2-oxoacid ferredoxin oxidoreductase subunit alpha: Hbl1158_05030; 2-oxoglutarate/2-oxoacid ferredoxin oxidoreductase subunit beta: Hbl1158_05025.
7) Succinyl-CoA <=> Succinate. ATP + Succinate + CoA <=> ADP + Orthophosphate + Succinyl-CoA (R00405, EC 6.2.1.5). Catalysed by succinyl-CoA synthetase alpha subunit: sucD (Hbl1158_13250); succinyl-CoA synthetase beta subunit: sucC (Hbl1158_13255).
8) Succinate <=> Fumarate. Quinone + Succinate <=> Hydroquinone + Fumarate (R02164, EC 1.3.5.1). Catalysed by succinate dehydrogenase flavoprotein subunit: Hbl1158_09780; succinate dehydrogenase iron-sulfur subunit: Hbl1158_09785; succinate dehydrogenase cytochrome b subunit: sdhC (Hbl1158_09795); succinate dehydrogenase membrane anchor subunit: Hbl1158_09790.
9) Fumarate <=> (S)-Malate. (S)-Malate <=> Fumarate + H2O (R01082, EC 4.2.1.2). Catalysed by fumarate hydratase, class II: Hbl1158_09260.
10) (S)-Malate <=> Oxaloacetate. (S)-Malate + NAD+ <=> Oxaloacetate + NADH + H+ (R00342, EC 1.1.1.37). Catalysed by malate dehydrogenase: mdh (Hbl1158_01450).

## Valine/isoleucine biosynthesis, pyruvate => valine / 2-oxobutanoate => isoleucine (module M00019, complete in this genome)
1) Pyruvate <=> (S)-2-Acetolactate. (S)-2-Acetolactate + CO2 <=> 2 Pyruvate (R00226, EC 2.2.1.6). Catalysed by acetolactate synthase I/II/III large subunit: ilvB (Hbl1158_06940); acetolactate synthase I/III small subunit: ilvN (Hbl1158_06945).
2) (S)-2-Acetolactate <=> 3-Hydroxy-3-methyl-2-oxobutanoic acid (R05071, EC 1.1.1.86). Catalysed by ketol-acid reductoisomerase: ilvC (Hbl1158_06950).
3) 3-Hydroxy-3-methyl-2-oxobutanoic acid => (R)-2,3-Dihydroxy-3-methylbutanoate. (R)-2,3-Dihydroxy-3-methylbutanoate + NADP+ <=> 3-Hydroxy-3-methyl-2-oxobutanoic acid + NADPH + H+ (R04440, EC 1.1.1.86). Catalysed by ketol-acid reductoisomerase: ilvC.
- Alternative to steps 2-3: (S)-2-Acetolactate => (R)-2,3-Dihydroxy-3-methylbutanoate. (R)-2,3-Dihydroxy-3-methylbutanoate + NADP+ <=> (S)-2-Acetolactate + NADPH + H+ (R04439, EC 1.1.1.86). Catalysed by ketol-acid reductoisomerase: ilvC.
4) (R)-2,3-Dihydroxy-3-methylbutanoate <=> 3-Methyl-2-oxobutanoic acid. (R)-2,3-Dihydroxy-3-methylbutanoate <=> 3-Methyl-2-oxobutanoic acid + H2O (R04441, EC 4.2.1.9). Catalysed by dihydroxy-acid dehydratase: ilvD (Hbl1158_12905).
5) 3-Methyl-2-oxobutanoic acid <=> L-Valine. L-Valine + 2-Oxoglutarate <=> 3-Methyl-2-oxobutanoic acid + L-Glutamate (R01214, EC 2.6.1.42). Catalysed by branched-chain amino acid aminotransferase: Hbl1158_05205.
6) New starting compound: 2-Oxobutanoate <=> (S)-2-Aceto-2-hydroxybutanoate. Pyruvate + 2-Oxobutanoate <=> (S)-2-Aceto-2-hydroxybutanoate + CO2 (R08648, EC 2.2.1.6). Catalysed by acetolactate synthase I/II/III large subunit: ilvB; acetolactate synthase I/III small subunit: ilvN.
7) (S)-2-Aceto-2-hydroxybutanoate <=> (R)-3-Hydroxy-3-methyl-2-oxopentanoate (R05069, EC 1.1.1.86). Catalysed by ketol-acid reductoisomerase: ilvC.
8) (R)-3-Hydroxy-3-methyl-2-oxopentanoate => (R)-2,3-Dihydroxy-3-methylpentanoate. (R)-2,3-Dihydroxy-3-methylpentanoate + NADP+ <=> (R)-3-Hydroxy-3-methyl-2-oxopentanoate + NADPH + H+ (R05068, EC 1.1.1.86). Catalysed by ketol-acid reductoisomerase: ilvC.
9) (R)-2,3-Dihydroxy-3-methylpentanoate <=> (S)-3-Methyl-2-oxopentanoic acid. (R)-2,3-Dihydroxy-3-methylpentanoate <=> (S)-3-Methyl-2-oxopentanoic acid + H2O (R05070, EC 4.2.1.9). Catalysed by dihydroxy-acid dehydratase: ilvD.
10) (S)-3-Methyl-2-oxopentanoic acid <=> L-Isoleucine. L-Isoleucine + 2-Oxoglutarate <=> (S)-3-Methyl-2-oxopentanoic acid + L-Glutamate (R02199, EC 2.6.1.42). Catalysed by branched-chain amino acid aminotransferase: Hbl1158_05205.

## De novo purine biosynthesis, PRPP + glutamine => IMP (module M00048, complete in this genome)
1) 5-Phospho-alpha-D-ribose 1-diphosphate + L-Glutamine <=> 5-Phosphoribosylamine. 5-Phosphoribosylamine + Diphosphate + L-Glutamate <=> L-Glutamine + 5-Phospho-alpha-D-ribose 1-diphosphate + H2O (R01072, EC 2.4.2.14). Catalysed by amidophosphoribosyltransferase: purF (Hbl1158_08865).
2) 5-Phosphoribosylamine <=> 5'-Phosphoribosylglycinamide. ATP + 5-Phosphoribosylamine + Glycine <=> ADP + Orthophosphate + 5'-Phosphoribosylglycinamide (R04144, EC 6.3.4.13). Catalysed by phosphoribosylamine---glycine ligase: purD (Hbl1158_09920).
3) 5'-Phosphoribosylglycinamide <=> 5'-Phosphoribosyl-N-formylglycinamide. 10-Formyltetrahydrofolate + 5'-Phosphoribosylglycinamide <=> Tetrahydrofolate + 5'-Phosphoribosyl-N-formylglycinamide (R04325, EC 2.1.2.2). Catalysed by phosphoribosylglycinamide/phosphoribosylaminoimidazolecarboxamide formyltransferase: purH (Hbl1158_07625).
4) 5'-Phosphoribosyl-N-formylglycinamide <=> 2-(Formamido)-N1-(5'-phosphoribosyl)acetamidine. ATP + 5'-Phosphoribosyl-N-formylglycinamide + L-Glutamine + H2O <=> ADP + Orthophosphate + 2-(Formamido)-N1-(5'-phosphoribosyl)acetamidine + L-Glutamate (R04463, EC 6.3.5.3). Catalysed by phosphoribosylformylglycinamidine synthase subunit PurS: purS (Hbl1158_13525); phosphoribosylformylglycinamidine synthase subunit PurQ / glutaminase: purQ (Hbl1158_13520); phosphoribosylformylglycinamidine synthase subunit PurL: purL (Hbl1158_07930).
5) 2-(Formamido)-N1-(5'-phosphoribosyl)acetamidine <=> Aminoimidazole ribotide. ATP + 2-(Formamido)-N1-(5'-phosphoribosyl)acetamidine <=> ADP + Orthophosphate + Aminoimidazole ribotide (R04208, EC 6.3.3.1). Catalysed by phosphoribosylformylglycinamidine cyclo-ligase: purM (Hbl1158_10640).
6) Aminoimidazole ribotide <=> 5-Carboxyamino-1-(5-phospho-D-ribosyl)imidazole. ATP + Aminoimidazole ribotide + HCO3- <=> ADP + Orthophosphate + 5-Carboxyamino-1-(5-phospho-D-ribosyl)imidazole (R07404, EC 6.3.4.18). Catalysed by 5-(carboxyamino)imidazole ribonucleotide synthase: Hbl1158_12470.
7) 5-Carboxyamino-1-(5-phospho-D-ribosyl)imidazole <=> 1-(5-Phospho-D-ribosyl)-5-amino-4-imidazolecarboxylate (R07405, EC 5.4.99.18). Catalysed by 5-(carboxyamino)imidazole ribonucleotide mutase: purE (Hbl1158_12465).
8) 1-(5-Phospho-D-ribosyl)-5-amino-4-imidazolecarboxylate <=> 1-(5'-Phosphoribosyl)-5-amino-4-(N-succinocarboxamide)-imidazole. ATP + 1-(5-Phospho-D-ribosyl)-5-amino-4-imidazolecarboxylate + L-Aspartate <=> ADP + Orthophosphate + 1-(5'-Phosphoribosyl)-5-amino-4-(N-succinocarboxamide)-imidazole (R04591, EC 6.3.2.6). Catalysed by phosphoribosylaminoimidazole-succinocarboxamide synthase: Hbl1158_13540.
9) 1-(5'-Phosphoribosyl)-5-amino-4-(N-succinocarboxamide)-imidazole <=> 1-(5'-Phosphoribosyl)-5-amino-4-imidazolecarboxamide. 1-(5'-Phosphoribosyl)-5-amino-4-(N-succinocarboxamide)-imidazole <=> Fumarate + 1-(5'-Phosphoribosyl)-5-amino-4-imidazolecarboxamide (R04559, EC 4.3.2.2). Catalysed by adenylosuccinate lyase: purB (Hbl1158_07620).
10) 1-(5'-Phosphoribosyl)-5-amino-4-imidazolecarboxamide <=> 1-(5'-Phosphoribosyl)-5-formamido-4-imidazolecarboxamide. 10-Formyltetrahydrofolate + 1-(5'-Phosphoribosyl)-5-amino-4-imidazolecarboxamide <=> Tetrahydrofolate + 1-(5'-Phosphoribosyl)-5-formamido-4-imidazolecarboxamide (R04560, EC 2.1.2.3). Catalysed by phosphoribosylglycinamide/phosphoribosylaminoimidazolecarboxamide formyltransferase: purH.
11) 1-(5'-Phosphoribosyl)-5-formamido-4-imidazolecarboxamide <=> IMP. IMP + H2O <=> 1-(5'-Phosphoribosyl)-5-formamido-4-imidazolecarboxamide (R01127, EC 3.5.4.10). Catalysed by IMP cyclohydrolase: Hbl1158_14885.

## Histidine biosynthesis, PRPP => histidine (module M00026, complete in this genome)
1) 5-Phospho-alpha-D-ribose 1-diphosphate <=> 1-(5-Phospho-D-ribosyl)-ATP. 1-(5-Phospho-D-ribosyl)-ATP + Diphosphate <=> ATP + 5-Phospho-alpha-D-ribose 1-diphosphate (R01071, EC 2.4.2.17). Catalysed by ATP phosphoribosyltransferase: hisG (Hbl1158_00985).
2) 1-(5-Phospho-D-ribosyl)-ATP <=> Phosphoribosyl-AMP. 1-(5-Phospho-D-ribosyl)-ATP + H2O <=> Phosphoribosyl-AMP + Diphosphate (R04035, EC 3.6.1.31). Catalysed by phosphoribosyl-ATP pyrophosphohydrolase: hisE (Hbl1158_04700).
3) Phosphoribosyl-AMP <=> 5-(5-Phospho-D-ribosylaminoformimino)-1-(5-phosphoribosyl)-imidazole-4-carboxamide. Phosphoribosyl-AMP + H2O <=> 5-(5-Phospho-D-ribosylaminoformimino)-1-(5-phosphoribosyl)-imidazole-4-carboxamide (R04037, EC 3.5.4.19). Catalysed by phosphoribosyl-AMP cyclohydrolase: hisI (Hbl1158_01155).
4) 5-(5-Phospho-D-ribosylaminoformimino)-1-(5-phosphoribosyl)-imidazole-4-carboxamide <=> N-(5'-Phospho-D-1'-ribulosylformimino)-5-amino-1-(5''-phospho-D-ribosyl)-4-imidazolecarboxamide (R04640, EC 5.3.1.16). Catalysed by phosphoribosylformimino-5-aminoimidazole carboxamide ribotide isomerase: hisA (Hbl1158_01495).
5) N-(5'-Phospho-D-1'-ribulosylformimino)-5-amino-1-(5''-phospho-D-ribosyl)-4-imidazolecarboxamide <=> D-erythro-1-(Imidazol-4-yl)glycerol 3-phosphate. N-(5'-Phospho-D-1'-ribulosylformimino)-5-amino-1-(5''-phospho-D-ribosyl)-4-imidazolecarboxamide + L-Glutamine <=> D-erythro-1-(Imidazol-4-yl)glycerol 3-phosphate + 1-(5'-Phosphoribosyl)-5-amino-4-imidazolecarboxamide + L-Glutamate (R04558, EC 4.3.2.10). Catalysed by imidazole glycerol-phosphate synthase subunit HisF: hisF (Hbl1158_07945); imidazole glycerol-phosphate synthase subunit HisH: hisH (Hbl1158_04685).
6) D-erythro-1-(Imidazol-4-yl)glycerol 3-phosphate <=> 3-(Imidazol-4-yl)-2-oxopropyl phosphate. D-erythro-1-(Imidazol-4-yl)glycerol 3-phosphate <=> 3-(Imidazol-4-yl)-2-oxopropyl phosphate + H2O (R03457, EC 4.2.1.19). Catalysed by imidazoleglycerol-phosphate dehydratase: hisB (Hbl1158_01490).
7) 3-(Imidazol-4-yl)-2-oxopropyl phosphate <=> L-Histidinol phosphate. L-Histidinol phosphate + 2-Oxoglutarate <=> 3-(Imidazol-4-yl)-2-oxopropyl phosphate + L-Glutamate (R03243, EC 2.6.1.9). Catalysed by histidinol-phosphate aminotransferase: hisC (Hbl1158_10900).
8) L-Histidinol phosphate <=> L-Histidinol. L-Histidinol phosphate + H2O <=> L-Histidinol + Orthophosphate (R03013, EC 3.1.3.15). Catalysed by histidinol-phosphatase (PHP family): Hbl1158_11015.
9) L-Histidinol <=> L-Histidinal. L-Histidinol + NAD+ <=> L-Histidinal + NADH + H+ (R03012, EC 1.1.1.23). Catalysed by histidinol dehydrogenase: hisD (Hbl1158_08110).
10) L-Histidinal <=> L-Histidine. L-Histidinal + H2O + NAD+ <=> L-Histidine + NADH + H+ (R01163, EC 1.1.1.23). Catalysed by histidinol dehydrogenase: hisD.

## Coenzyme A biosynthesis, archaea, 2-oxoisovalerate => 4-phosphopantoate => CoA (module M00914, complete in this genome)
1) 3-Methyl-2-oxobutanoic acid <=> 2-Dehydropantoate. 5,10-Methylenetetrahydrofolate + 3-Methyl-2-oxobutanoic acid + H2O <=> Tetrahydrofolate + 2-Dehydropantoate (R01226, EC 2.1.2.11). Catalysed by 3-methyl-2-oxobutanoate hydroxymethyltransferase: panB (Hbl1158_08445).
2) 2-Dehydropantoate <=> (R)-Pantoate. (R)-Pantoate + NADP+ <=> 2-Dehydropantoate + NADPH + H+ (R02472, EC 1.1.1.169). Catalysed by 2-dehydropantoate 2-reductase: Hbl1158_01575.
3) (R)-Pantoate <=> (R)-4-Phosphopantoate. ATP + (R)-Pantoate <=> ADP + (R)-4-Phosphopantoate (R09378, EC 2.7.1.169). Catalysed by pantoate kinase: Hbl1158_03270.
4) (R)-4-Phosphopantoate <=> D-4'-Phosphopantothenate. ATP + (R)-4-Phosphopantoate + beta-Alanine <=> AMP + Diphosphate + D-4'-Phosphopantothenate (R09379, EC 6.3.2.36). Catalysed by 4-phosphopantoate---beta-alanine ligase: Hbl1158_03265.
5) D-4'-Phosphopantothenate <=> (R)-4'-Phosphopantothenoyl-L-cysteine. CTP + D-4'-Phosphopantothenate + L-Cysteine <=> CMP + Diphosphate + (R)-4'-Phosphopantothenoyl-L-cysteine (R04231, EC 6.3.2.5). Catalysed by phosphopantothenoylcysteine decarboxylase / phosphopantothenate---cysteine ligase: coaBC (Hbl1158_07815).
6) (R)-4'-Phosphopantothenoyl-L-cysteine <=> Pantetheine 4'-phosphate. (R)-4'-Phosphopantothenoyl-L-cysteine <=> Pantetheine 4'-phosphate + CO2 (R03269, EC 4.1.1.36). Catalysed by phosphopantothenoylcysteine decarboxylase / phosphopantothenate---cysteine ligase: coaBC.
7) Pantetheine 4'-phosphate <=> Dephospho-CoA. ATP + Pantetheine 4'-phosphate <=> Diphosphate + Dephospho-CoA (R03035, EC 2.7.7.3). Catalysed by pantetheine-phosphate adenylyltransferase: Hbl1158_09885.
8) Dephospho-CoA <=> CoA. GTP + Dephospho-CoA <=> GDP + CoA (R12608, EC 2.7.1.237). Catalysed by GTP-dependent dephospho-CoA kinase: Hbl1158_01230.

## Glyoxylate cycle (module M00012, complete in this genome)
1) Acetyl-CoA + Oxaloacetate <=> Citrate. Reaction R00351 (Hbl1158_03860), as in step 1 of module M00009.
2) Citrate <=> cis-Aconitate. Reaction R01325 (Hbl1158_14225, Hbl1158_16335), as in step 2 of module M00009.
3) cis-Aconitate <=> Isocitrate. Reaction R01900 (Hbl1158_14225, Hbl1158_16335), as in step 2 of module M00009.
4) Isocitrate <=> Glyoxylate. Isocitrate <=> Succinate + Glyoxylate (R00479, EC 4.1.3.1). Catalysed by isocitrate/methylisocitrate lyase: aceA (Hbl1158_04100).
5) Acetyl-CoA + Glyoxylate <=> (S)-Malate. L-Malyl-CoA <=> Acetyl-CoA + Glyoxylate (R00473, EC 4.1.3.24). Catalysed by bifunctional (S)-malyl-CoA lyase/thioesterase: Hbl1158_08495. Then: L-Malyl-CoA + H2O <=> (S)-Malate + CoA (R10612, EC 3.1.2.30). Catalysed by bifunctional (S)-malyl-CoA lyase/thioesterase: Hbl1158_08495.
6) (S)-Malate <=> Oxaloacetate. Reaction R00342 (mdh), as in step 10 of module M00009.

## Glycolysis, core module involving three-carbon compounds (module M00002, complete in this genome)
1) Glycerone phosphate <=> D-Glyceraldehyde 3-phosphate. D-Glyceraldehyde 3-phosphate <=> Glycerone phosphate (R01015, EC 5.3.1.1). Catalysed by triosephosphate isomerase (TIM): tpiA (Hbl1158_10935).
2) D-Glyceraldehyde 3-phosphate <=> 3-Phospho-D-glyceroyl phosphate. D-Glyceraldehyde 3-phosphate + Orthophosphate + NAD+ <=> 3-Phospho-D-glyceroyl phosphate + NADH + H+ (R01061, EC 1.2.1.12, 1.2.1.59). Catalysed by glyceraldehyde 3-phosphate dehydrogenase (phosphorylating): gap (Hbl1158_04165); glyceraldehyde-3-phosphate dehydrogenase (NAD(P)+) (phosphorylating): Hbl1158_05285. Alternatively: D-Glyceraldehyde 3-phosphate + Orthophosphate + NADP+ <=> 3-Phospho-D-glyceroyl phosphate + NADPH + H+ (R01063, EC 1.2.1.59). Catalysed by glyceraldehyde-3-phosphate dehydrogenase (NAD(P)+) (phosphorylating): Hbl1158_05285.
3) 3-Phospho-D-glyceroyl phosphate <=> 3-Phospho-D-glycerate. ATP + 3-Phospho-D-glycerate <=> ADP + 3-Phospho-D-glyceroyl phosphate (R01512, EC 2.7.2.3). Catalysed by phosphoglycerate kinase: Hbl1158_05290.
4) 3-Phospho-D-glycerate <=> 2-Phospho-D-glycerate. 2-Phospho-D-glycerate <=> 3-Phospho-D-glycerate (R01518, EC 5.4.2.12). Catalysed by 2,3-bisphosphoglycerate-independent phosphoglycerate mutase: gpmI (Hbl1158_05530); 2,3-bisphosphoglycerate-independent phosphoglycerate mutase: Hbl1158_15600.
5) 2-Phospho-D-glycerate <=> Phosphoenolpyruvate. 2-Phospho-D-glycerate <=> Phosphoenolpyruvate + H2O (R00658, EC 4.2.1.11). Catalysed by enolase 1/2/3: eno (Hbl1158_09435).
6) Phosphoenolpyruvate <=> Pyruvate. ATP + Pyruvate <=> ADP + Phosphoenolpyruvate (R00200, EC 2.7.1.40). Catalysed by pyruvate kinase: pyk (Hbl1158_05570).

## C5 isoprenoid biosynthesis, mevalonate pathway, archaea (module M00849, complete in this genome)
1) Acetyl-CoA <=> Acetoacetyl-CoA. 2 Acetyl-CoA <=> CoA + Acetoacetyl-CoA (R00238, EC 2.3.1.16, 2.3.1.9). Catalysed by acetyl-CoA C-acetyltransferase: Hbl1158_05355, Hbl1158_08590, Hbl1158_08940; acetyl-CoA acyltransferase: Hbl1158_14315.
2) Acetoacetyl-CoA + Acetyl-CoA <=> (S)-3-Hydroxy-3-methylglutaryl-CoA. (S)-3-Hydroxy-3-methylglutaryl-CoA + CoA <=> Acetyl-CoA + H2O + Acetoacetyl-CoA (R01978, EC 2.3.3.10). Catalysed by hydroxymethylglutaryl-CoA synthase: Hbl1158_07305, Hbl1158_08935.
3) (S)-3-Hydroxy-3-methylglutaryl-CoA <=> (R)-Mevalonate. (R)-Mevalonate + CoA + 2 NADP+ <=> (S)-3-Hydroxy-3-methylglutaryl-CoA + 2 NADPH + 2 H+ (R02082, EC 1.1.1.34). Catalysed by hydroxymethylglutaryl-CoA reductase (NADPH): hmgA (Hbl1158_07135).
4) (R)-Mevalonate <=> (R)-5-Phosphomevalonate. ATP + (R)-Mevalonate <=> ADP + (R)-5-Phosphomevalonate (R02245, EC 2.7.1.36). Catalysed by mevalonate kinase: mvk (Hbl1158_09420).
5) (R)-5-Phosphomevalonate <=> trans-Anhydromevalonate 5-phosphate. Reaction R12894. No gene is listed for this step.
6) trans-Anhydromevalonate 5-phosphate <=> Isopentenyl phosphate. Reaction R12895. No gene is listed for this step.
- Alternative to steps 5-6: (R)-5-Phosphomevalonate <=> Isopentenyl phosphate. (R)-5-Phosphomevalonate + ATP <=> Isopentenyl phosphate + ADP + Orthophosphate + CO2 (R10561, EC 4.1.1.99). Catalysed by phosphomevalonate decarboxylase: Hbl1158_11835.
7) From the product of step 3: (R)-Mevalonate <=> (R)-Mevalonate 3-phosphate. Reaction R10779. No gene is listed for this step.
8) (R)-Mevalonate 3-phosphate <=> (R)-Mevalonate 3,5-bisphosphate. Reaction R10780. No gene is listed for this step.
9) (R)-Mevalonate 3,5-bisphosphate <=> Isopentenyl phosphate. Reaction R10781. No gene is listed for this step.
10) Isopentenyl phosphate <=> Isopentenyl diphosphate. ATP + Isopentenyl phosphate <=> ADP + Isopentenyl diphosphate (R10093, EC 2.7.4.26). Catalysed by isopentenyl phosphate kinase: Hbl1158_09415.
11) Isopentenyl diphosphate <=> Dimethylallyl diphosphate (R01123, EC 5.3.3.2). Catalysed by isopentenyl-diphosphate Delta-isomerase: Hbl1158_13400.

## Tryptophan biosynthesis, chorismate => tryptophan (module M00023, complete in this genome)
1) Chorismate <=> Anthranilate. Chorismate + Ammonia <=> Anthranilate + Pyruvate + H2O (R00985, EC 4.1.3.27). Catalysed by anthranilate synthase component I: trpE (Hbl1158_12785); anthranilate synthase component II: Hbl1158_12780. Alternatively: Chorismate + L-Glutamine <=> Anthranilate + Pyruvate + L-Glutamate (R00986, EC 4.1.3.27). Catalysed by anthranilate synthase component I: trpE; anthranilate synthase component II: Hbl1158_12780.
2) Anthranilate <=> N-(5-Phospho-D-ribosyl)anthranilate. N-(5-Phospho-D-ribosyl)anthranilate + Diphosphate <=> Anthranilate + 5-Phospho-alpha-D-ribose 1-diphosphate (R01073, EC 2.4.2.18). Catalysed by anthranilate phosphoribosyltransferase: Hbl1158_12750, trpD (Hbl1158_12795).
3) N-(5-Phospho-D-ribosyl)anthranilate <=> 1-(2-Carboxyphenylamino)-1-deoxy-D-ribulose 5-phosphate (R03509, EC 5.3.1.24). Catalysed by phosphoribosylanthranilate isomerase: Hbl1158_12790.
4) 1-(2-Carboxyphenylamino)-1-deoxy-D-ribulose 5-phosphate <=> Indoleglycerol phosphate. 1-(2-Carboxyphenylamino)-1-deoxy-D-ribulose 5-phosphate <=> Indoleglycerol phosphate + CO2 + H2O (R03508, EC 4.1.1.48). Catalysed by indole-3-glycerol phosphate synthase: Hbl1158_05925.
5) Indoleglycerol phosphate <=> L-Tryptophan. L-Serine + Indoleglycerol phosphate <=> L-Tryptophan + D-Glyceraldehyde 3-phosphate + H2O (R02722, EC 4.2.1.20). Catalysed by tryptophan synthase alpha chain: trpA (Hbl1158_05915); tryptophan synthase beta chain: trpB (Hbl1158_05920).

## Threonine biosynthesis, aspartate => homoserine => threonine (module M00018, complete in this genome)
1) L-Aspartate <=> 4-Phospho-L-aspartate. ATP + L-Aspartate <=> ADP + 4-Phospho-L-aspartate (R00480, EC 2.7.2.4). Catalysed by aspartate kinase: Hbl1158_14910.
2) 4-Phospho-L-aspartate <=> L-Aspartate 4-semialdehyde. L-Aspartate 4-semialdehyde + Orthophosphate + NADP+ <=> 4-Phospho-L-aspartate + NADPH + H+ (R02291, EC 1.2.1.11). Catalysed by aspartate-semialdehyde dehydrogenase: asd (Hbl1158_08510).
3) L-Aspartate 4-semialdehyde <=> L-Homoserine. L-Homoserine + NAD+ <=> L-Aspartate 4-semialdehyde + NADH + H+ (R01773, EC 1.1.1.3). Catalysed by homoserine dehydrogenase: Hbl1158_04440. Alternatively: L-Homoserine + NADP+ <=> L-Aspartate 4-semialdehyde + NADPH + H+ (R01775, EC 1.1.1.3). Catalysed by homoserine dehydrogenase: Hbl1158_04440.
4) L-Homoserine <=> O-Phospho-L-homoserine. ATP + L-Homoserine <=> ADP + O-Phospho-L-homoserine (R01771, EC 2.7.1.39). Catalysed by homoserine kinase: Hbl1158_07020.
5) O-Phospho-L-homoserine <=> L-Threonine. O-Phospho-L-homoserine + H2O <=> L-Threonine + Orthophosphate (R01466, EC 4.2.3.1). Catalysed by threonine synthase: thrC (Hbl1158_01645), Hbl1158_04830, Hbl1158_07250, Hbl1158_14395.

## F420 biosynthesis, archaea (module M00378, complete in this genome)
1) 5-Amino-6-(1-D-ribitylamino)uracil <=> 5-Amino-5-(4-hydroxybenzyl)-6-(D-ribitylimino)-5,6-dihydrouracil. 5-Amino-6-(1-D-ribitylamino)uracil + L-Tyrosine + S-Adenosyl-L-methionine <=> 5-Amino-5-(4-hydroxybenzyl)-6-(D-ribitylimino)-5,6-dihydrouracil + Iminoglycine + L-Methionine + 5'-Deoxyadenosine (R12161, EC 2.5.1.147). Catalysed by 5-amino-6-(D-ribitylamino)uracil---L-tyrosine 4-hydroxyphenyl transferase: cofH (Hbl1158_13555).
2) 5-Amino-5-(4-hydroxybenzyl)-6-(D-ribitylimino)-5,6-dihydrouracil <=> 7,8-Didemethyl-8-hydroxy-5-deazariboflavin. 5-Amino-5-(4-hydroxybenzyl)-6-(D-ribitylimino)-5,6-dihydrouracil + S-Adenosyl-L-methionine <=> 7,8-Didemethyl-8-hydroxy-5-deazariboflavin + Ammonia + L-Methionine + 5'-Deoxyadenosine (R12162, EC 4.3.1.32). Catalysed by 7,8-didemethyl-8-hydroxy-5-deazariboflavin synthase: cofG (Hbl1158_13140).
3) New starting compound: (2S)-2-Phospholactate <=> (2S)-Lactyl-2-diphospho-5'-guanosine. (2S)-2-Phospholactate + GTP <=> (2S)-Lactyl-2-diphospho-5'-guanosine + Diphosphate (R09397, EC 2.7.7.68). Catalysed by 2-phospho-L-lactate/phosphoenolpyruvate guanylyltransferase: cofC (Hbl1158_13125).
4) (2S)-Lactyl-2-diphospho-5'-guanosine + 7,8-Didemethyl-8-hydroxy-5-deazariboflavin <=> Coenzyme F420-0. 7,8-Didemethyl-8-hydroxy-5-deazariboflavin + (2S)-Lactyl-2-diphospho-5'-guanosine <=> Coenzyme F420-0 + GMP (R09398, EC 2.7.8.28). Catalysed by LPPG:FO 2-phospho-L-lactate transferase: cofD (Hbl1158_08300).
5) Coenzyme F420-0 <=> Coenzyme F420-1. Coenzyme F420-0 + GTP + L-Glutamate <=> Coenzyme F420-1 + GDP + Orthophosphate (R09399, EC 6.3.2.31). Catalysed by coenzyme F420-0:L-glutamate ligase / coenzyme F420-1:gamma-L-glutamate ligase: Hbl1158_14410.
6) Coenzyme F420-1 <=> Coenzyme F420. Coenzyme F420-1 + GTP + L-Glutamate <=> Coenzyme F420 + GDP + Orthophosphate (R09400, EC 6.3.2.34). Catalysed by coenzyme F420-0:L-glutamate ligase / coenzyme F420-1:gamma-L-glutamate ligase: Hbl1158_14410.

## Semi-phosphorylative Entner-Doudoroff pathway, gluconate => glycerate-3P (module M00308, complete in this genome)
1) D-Gluconic acid <=> 2-Dehydro-3-deoxy-D-gluconate. D-Gluconic acid <=> 2-Dehydro-3-deoxy-D-gluconate + H2O (R01538, EC 4.2.1.140). Catalysed by gluconate/galactonate dehydratase: Hbl1158_11715.
2) 2-Dehydro-3-deoxy-D-gluconate <=> 2-Dehydro-3-deoxy-6-phospho-D-gluconate. ATP + 2-Dehydro-3-deoxy-D-gluconate <=> ADP + 2-Dehydro-3-deoxy-6-phospho-D-gluconate (R01541, EC 2.7.1.178). Catalysed by 2-dehydro-3-deoxyglucono/galactono-kinase: Hbl1158_05260.
3) 2-Dehydro-3-deoxy-6-phospho-D-gluconate <=> D-Glyceraldehyde 3-phosphate + Pyruvate (R05605, EC 4.1.2.14, 4.1.2.55). Catalysed by 2-dehydro-3-deoxy-phosphogluconate/2-dehydro-3-deoxy-6-phosphogalactonate aldolase: Hbl1158_12555.
4) D-Glyceraldehyde 3-phosphate <=> 3-Phospho-D-glyceroyl phosphate. Reaction R01061 (gap, Hbl1158_05285), as in step 2 of module M00002. Alternatively: Reaction R01063 (Hbl1158_05285), as in step 2 of module M00002.
5) 3-Phospho-D-glyceroyl phosphate <=> 3-Phospho-D-glycerate. Reaction R01512 (Hbl1158_05290), as in step 3 of module M00002.

## Bacterioruberin biosynthesis, archaea, lycopene => bacterioruberin (module M01041, complete in this genome)
1) Lycopene <=> Dihydroisopentenyldehydrorhodopin. Dimethylallyl diphosphate + Lycopene + H2O <=> Dihydroisopentenyldehydrorhodopin + Diphosphate (R12285, EC 2.5.1.150). Catalysed by lycopene elongase/hydratase (dihydrobisanhydrobacterioruberin-forming): Hbl1158_06185.
2) Dihydroisopentenyldehydrorhodopin <=> Isopentenyldehydrorhodopin. Dihydroisopentenyldehydrorhodopin + Acceptor <=> Isopentenyldehydrorhodopin + Reduced acceptor (R12708, EC 1.3.99.37). Catalysed by 1-hydroxy-2-isopentenylcarotenoid 3,4-desaturase: crtI (Hbl1158_06180), crtI (Hbl1158_16020).
3) Isopentenyldehydrorhodopin <=> Dihydrobisanhydrobacterioruberin. Dimethylallyl diphosphate + Isopentenyldehydrorhodopin + H2O <=> Dihydrobisanhydrobacterioruberin + Diphosphate (R12286, EC 2.5.1.150). Catalysed by lycopene elongase/hydratase (dihydrobisanhydrobacterioruberin-forming): Hbl1158_06185.
4) Dihydrobisanhydrobacterioruberin <=> Bisanhydrobacterioruberin. Dihydrobisanhydrobacterioruberin + Acceptor <=> Bisanhydrobacterioruberin + Reduced acceptor (R12709, EC 1.3.99.37). Catalysed by 1-hydroxy-2-isopentenylcarotenoid 3,4-desaturase: crtI.
5) Bisanhydrobacterioruberin <=> Monoanhydrobacterioruberin. Monoanhydrobacterioruberin <=> Bisanhydrobacterioruberin + H2O (R12712, EC 4.2.1.161). Catalysed by bisanhydrobacterioruberin hydratase: Hbl1158_06190.
6) Monoanhydrobacterioruberin <=> Bacterioruberin. Bacterioruberin <=> Monoanhydrobacterioruberin + H2O (R12711, EC 4.2.1.161). Catalysed by bisanhydrobacterioruberin hydratase: Hbl1158_06190.

## Pyrimidine ribonucleotide biosynthesis, UMP => UDP/UTP,CDP/CTP (module M00052, complete in this genome)
1) UMP <=> UDP. ATP + UMP <=> ADP + UDP (R00158, EC 2.7.4.22). Catalysed by uridylate kinase: pyrH (Hbl1158_14035).
2) UDP <=> UTP. ATP + UDP <=> ADP + UTP (R00156, EC 2.7.4.6). Catalysed by nucleoside-diphosphate kinase: ndk (Hbl1158_08290).
3) UTP <=> CTP. ATP + UTP + Ammonia <=> ADP + Orthophosphate + CTP (R00571, EC 6.3.4.2). Catalysed by CTP synthase: Hbl1158_13105. Alternatively: ATP + UTP + L-Glutamine + H2O <=> ADP + Orthophosphate + CTP + L-Glutamate (R00573, EC 6.3.4.2). Catalysed by CTP synthase: Hbl1158_13105.
4) CTP <=> CDP. ATP + CDP <=> ADP + CTP (R00570, EC 2.7.4.6). Catalysed by nucleoside-diphosphate kinase: ndk.

## Ornithine biosynthesis, mediated by LysW, glutamate => ornithine (module M00763, complete in this genome)
1) L-Glutamate <=> LysW-L-glutamate. L-Glutamate + alpha-Aminoadipate carrier protein LysW + ATP <=> LysW-L-glutamate + ADP + Orthophosphate (R10929, EC 6.3.2.60). Catalysed by glutamate---[amino group carrier protein] ligase: lysX (Hbl1158_01725).
2) LysW-L-glutamate <=> LysW-L-glutamyl 5-phosphate. LysW-L-glutamate + ATP <=> LysW-L-glutamyl 5-phosphate + ADP (R10930, EC 2.7.2.19). Catalysed by [amino group carrier protein]-L-2-aminoadipate/L-glutamate 6-kinase: Hbl1158_01735.
3) LysW-L-glutamyl 5-phosphate <=> LysW-L-glutamate 5-semialdehyde. LysW-L-glutamyl 5-phosphate + NADPH + H+ <=> LysW-L-glutamate 5-semialdehyde + NADP+ + Orthophosphate (R10931, EC 1.2.1.106). Catalysed by [amino group carrier protein]-6-phospho-L-2-aminoadipate/5-phospho-L-glutamate reductase: argC (Hbl1158_01730).
4) LysW-L-glutamate 5-semialdehyde <=> LysW-L-ornithine. LysW-L-glutamate 5-semialdehyde + L-Glutamate <=> LysW-L-ornithine + 2-Oxoglutarate (R10932, EC 2.6.1.-). Catalysed by [amino-group carrier protein]-gamma-(L-lysyl/L-ornithyl)-L-glutamate aminotransferase: Hbl1158_01740.
5) LysW-L-ornithine <=> L-Ornithine. LysW-L-ornithine + H2O <=> L-Ornithine + alpha-Aminoadipate carrier protein LysW (R10933, EC 3.5.1.132). Catalysed by [amino group carrier protein]-lysine/ornithine hydrolase: Hbl1158_01745.

## Galactonate degradation, De Ley-Doudoroff pathway, galactonate => glycerate-3P (module M00552, complete in this genome)
1) D-Galactonate <=> 2-Dehydro-3-deoxy-D-galactonate. D-Galactonate <=> 2-Dehydro-3-deoxy-D-galactonate + H2O (R03033, EC 4.2.1.140, 4.2.1.6). Catalysed by galactonate dehydratase: dgoD (Hbl1158_09625); gluconate/galactonate dehydratase: Hbl1158_11715.
2) 2-Dehydro-3-deoxy-D-galactonate <=> 2-Dehydro-3-deoxy-6-phospho-D-galactonate. Reaction R03387. No gene is listed for this step.
3) 2-Dehydro-3-deoxy-6-phospho-D-galactonate <=> D-Glyceraldehyde 3-phosphate. 2-Dehydro-3-deoxy-6-phospho-D-galactonate <=> Pyruvate + D-Glyceraldehyde 3-phosphate (R01064, EC 4.1.2.55). Catalysed by 2-dehydro-3-deoxy-phosphogluconate/2-dehydro-3-deoxy-6-phosphogalactonate aldolase: Hbl1158_12555.
4) D-Glyceraldehyde 3-phosphate <=> 3-Phospho-D-glyceroyl phosphate. Reaction R01061 (gap, Hbl1158_05285), as in step 2 of module M00002. Alternatively: Reaction R01063 (Hbl1158_05285), as in step 2 of module M00002.
5) 3-Phospho-D-glyceroyl phosphate <=> 3-Phospho-D-glycerate. Reaction R01512 (Hbl1158_05290), as in step 3 of module M00002.

## Molybdenum cofactor biosynthesis, GTP => molybdenum cofactor (module M00880, complete in this genome)
1) GTP <=> (8S)-3',8-Cyclo-7,8-dihydroguanosine 5'-triphosphate. GTP + S-Adenosyl-L-methionine + Reduced acceptor <=> (8S)-3',8-Cyclo-7,8-dihydroguanosine 5'-triphosphate + 5'-Deoxyadenosine + L-Methionine + Acceptor (R09394, EC 4.1.99.22). Catalysed by GTP 3',8-cyclase: moaA (Hbl1158_08410).
2) (8S)-3',8-Cyclo-7,8-dihydroguanosine 5'-triphosphate <=> Precursor Z. (8S)-3',8-Cyclo-7,8-dihydroguanosine 5'-triphosphate + H2O <=> Precursor Z + Diphosphate (R11372, EC 4.6.1.17). Catalysed by cyclic pyranopterin monophosphate synthase: moaC (Hbl1158_11145).
3) Precursor Z <=> Molybdopterin. Precursor Z + 2 Thiocarboxy-[sulfur-carrier protein] <=> Molybdopterin + 2 Sulfur-carrier protein (R09395, EC 2.8.1.12). Catalysed by molybdopterin synthase catalytic subunit: Hbl1158_14030.
4) Molybdopterin <=> Adenylated molybdopterin. ATP + Molybdopterin <=> Diphosphate + Adenylated molybdopterin (R09726, EC 2.7.7.75). Catalysed by molybdopterin adenylyltransferase: Hbl1158_12950.
5) Adenylated molybdopterin <=> Molybdoenzyme molybdenum cofactor. Adenylated molybdopterin + Molybdate <=> Molybdoenzyme molybdenum cofactor + AMP + H2O (R09735, EC 2.10.1.1). Catalysed by molybdopterin molybdotransferase: Hbl1158_13005, Hbl1158_13010.

## Adenine ribonucleotide biosynthesis, IMP => ADP,ATP (module M00049, complete in this genome)
1) IMP <=> N6-(1,2-Dicarboxyethyl)-AMP. GTP + IMP + L-Aspartate <=> GDP + Orthophosphate + N6-(1,2-Dicarboxyethyl)-AMP (R01135, EC 6.3.4.4). Catalysed by adenylosuccinate synthase: Hbl1158_12270.
2) N6-(1,2-Dicarboxyethyl)-AMP <=> AMP. N6-(1,2-Dicarboxyethyl)-AMP <=> Fumarate + AMP (R01083, EC 4.3.2.2). Catalysed by adenylosuccinate lyase: purB.
3) AMP <=> ADP. ATP + AMP <=> 2 ADP (R00127, EC 2.7.4.3). Catalysed by adenylate kinase: Hbl1158_06165; adenylate kinase: Hbl1158_10905.
4) ADP <=> ATP. ATP + NDP <=> ADP + Nucleoside triphosphate (R00331, EC 2.7.4.6). Catalysed by nucleoside-diphosphate kinase: ndk.

## Glycine cleavage system (module M00621, complete in this genome)
1) Glycine + Lipoylprotein <=> [Protein]-S8-aminomethyldihydrolipoyllysine + CO2 (R03425, EC 1.4.4.2). Catalysed by glycine cleavage system P protein (glycine dehydrogenase) subunit 1: gcvPA (Hbl1158_04140); glycine cleavage system P protein (glycine dehydrogenase) subunit 2: gcvPB (Hbl1158_04135).
2) [Protein]-S8-aminomethyldihydrolipoyllysine + Tetrahydrofolate <=> Dihydrolipoylprotein + 5,10-Methylenetetrahydrofolate + Ammonia (R04125, EC 2.1.2.10). Catalysed by glycine cleavage system T protein (aminomethyltransferase): gcvT (Hbl1158_04155), Hbl1158_04600.
3) Dihydrolipoylprotein <=> Lipoylprotein. Dihydrolipoylprotein + NAD+ <=> Lipoylprotein + NADH + H+ (R03815, EC 1.8.1.4). Catalysed by dihydrolipoyl dehydrogenase: lpdA.
